# Cardiolipin Biosynthesis CL(22:5(7Z,10Z,13Z,16Z,19Z)/14:0/20:3(11Z,14Z,17Z)/22:5(7Z,10Z,13Z,16Z,19Z)) (SMP0229864)

Organism: Homo sapiens
Category: Metabolite Pathway / Metabolic

## Description
Cardiolipin (CL) is an important component of the inner mitochondrial membrane where it constitutes about 20% of the total lipid composition. It is essential for the optimal function of numerous enzymes that are involved in mitochondrial energy metabolism (Wikipedia). Cardiolipin biosynthesis occurs mainly in the mitochondria, but there also exists an alternative synthesis route for CDP-diacylglycerol that takes place in the endoplasmic reticulum. This second route may supplement this pathway. All membrane-localized enzymes are coloured dark green in the image. First, dihydroxyacetone phosphate (or glycerone phosphate) from glycolysis is used by the cytosolic enzyme glycerol-3-phosphate dehydrogenase [NAD(+)] to synthesize sn-glycerol 3-phosphate. Second, the mitochondrial outer membrane enzyme glycerol-3-phosphate acyltransferase esterifies an acyl-group to the sn-1 position of sn-glycerol 3-phosphate to form 1-acyl-sn-glycerol 3-phosphate (lysophosphatidic acid or LPA). Third, the enzyme 1-acyl-sn-glycerol-3-phosphate acyltransferase converts LPA into phosphatidic acid (PA or 1,2-diacyl-sn-glycerol 3-phosphate) by esterifying an acyl-group to the sn-2 position of the glycerol backbone. PA is then transferred to the inner mitochondrial membrane to continue cardiolipin synthesis. Fourth, magnesium-dependent phosphatidate cytidylyltransferase catalyzes the conversion of PA into CDP-diacylglycerol. Fifth, CDP-diacylglycerol--glycerol-3-phosphate 3-phosphatidyltransferase synthesizes phosphatidylglycerophosphate (PGP). Sixth, phosphatidylglycerophosphatase and protein-tyrosine phosphatase dephosphorylates PGP to form phosphatidylglycerol (PG). Last, cardiolipin synthase catalyzes the synthesis of cardiolipin by transferring a phosphatidyl group from a second CDP-diacylglycerol to PG. It requires a divalent metal cation cofactor.

## Proteins
Glycerol-3-phosphate dehydrogenase [NAD(+)], cytoplasmic (GPD1, P21695); 1-Acyl-sn-glycerol-3-phosphate acyltransferase epsilon (AGPAT5, Q9NUQ2); Phosphatidate cytidylyltransferase 2 (CDS2, O95674); CDP-diacylglycerol--glycerol-3-phosphate 3-phosphatidyltransferase, mitochondrial (PGS1, Q32NB8); Phosphatidylglycerophosphatase and protein-tyrosine phosphatase 1 (PTPMT1, Q8WUK0); Cardiolipin synthase (CRLS1, Q9UJA2); Glycerol-3-phosphate acyltransferase

## Genes in the diagram
GPAM

## Metabolites
Clupanodonoyl-CoA; Coenzyme A; Cytidine monophosphate; Cytidine triphosphate; Dihydroxyacetone phosphate; Glycerol 3-phosphate; Hydrogen Ion; LysoPA(22:5(7Z,10Z,13Z,16Z,19Z)/0:0); NAD; NADH; PA(22:5(7Z,10Z,13Z,16Z,19Z)/14:0); PG(16:0/16:0); Phosphate; Pyrophosphate; Tetradecanoyl-CoA ; Water

## Reactions among these elements
1. Dihydroxyacetone phosphate + NADH => Glycerol 3-phosphate + NAD; enzyme: Glycerol-3-phosphate dehydrogenase [NAD(+)], cytoplasmic (GPD1)
2. Clupanodonoyl-CoA + Glycerol 3-phosphate => Coenzyme A + LysoPA(22:5(7Z,10Z,13Z,16Z,19Z)/0:0); enzyme: Glycerol-3-phosphate acyltransferase (GPAM)

## References
PMID 16678169, PMID 21173190, PMID 22409430, PMID 18238778, PMID 16460752, PMID 24549054, PMID 7772607, PMID 14702039, PMID 17974005